Lactobacillus casei BD-II (Tjmoutinho/Lactobacillus): Amino sugar and nucleotide sugar metabolism
Organism: Lacticaseibacillus casei
11 reactions and 14 genes.
The model file names no subsystems; reactions are grouped by the subsystem or pathway that their identifiers have in BiGG, VMH, KEGG or MetaCyc, so a group may be only a fragment of its pathway.

1. N-Acetyl-D-glucosamine 1-phosphate 1,6-phosphomutase (rxn01505_c), EC 5.4.2.3
   N-Acetyl-D-glucosamine 6-phosphate <=> N-Acetyl-D-glucosamine1-phosphate  (cytosol)
   Genes: 998820_._3_._peg_._2498 or 998820_._3_._peg_._267

2. UTP:N-acetyl-alpha-D-glucosamine-1-phosphate uridylyltransferase (rxn00293_c), EC 2.7.7.23
   UTP + N-Acetyl-D-glucosamine1-phosphate <=> PPi + UDP-N-acetylglucosamine  (cytosol)
   Genes: (998820_._3_._peg_._2716 and 998820_._3_._peg_._2716) or 998820_._3_._peg_._2166

3. UDP-N-acetyl-D-glucosamine 4-epimerase (rxn00295_c), EC 5.1.3.2, 5.1.3.7
   UDP-N-acetylglucosamine <=> UDP-N-acetyl-D-galactosamine  (cytosol)
   Genes: 998820_._3_._peg_._2144 or 998820_._3_._peg_._714

4. Phosphoenolpyruvate:UDP-N-acetyl-D-glucosamine 1-carboxyvinyl-transferase (rxn00461_c), EC 2.5.1.7
   UDP-N-acetylglucosamine + Phosphoenolpyruvate <=> Phosphate + UDP-N-acetylglucosamine enolpyruvate  (cytosol)
   Genes: 998820_._3_._peg_._2701

5. UDP-N-acetylmuramate:NADP+ oxidoreductase (rxn02285_c), EC 1.1.1.158, 1.3.1.98
   NADP + UDP-MurNAc <=> NADPH + H+ + UDP-N-acetylglucosamine enolpyruvate  (cytosol)
   Genes: 998820_._3_._peg_._1119

6. UDP-N-acetyl-D-glucosamine 2-epimerase (rxn00297_c), EC 5.1.3.14
   UDP-N-acetylglucosamine => UDP-N-acetyl-D-mannosamine  (cytosol)

7. N-Acetyl-D-glucosamine-6-phosphate amidohydrolase (rxn01484_c), EC 3.5.1.25
   H2O + N-Acetyl-D-glucosamine 6-phosphate <=> Acetate + D-Glucosamine phosphate  (cytosol)
   Genes: 998820_._3_._peg_._1994 or 998820_._3_._peg_._284

8. D-glucosamine-6-phosphate aminohydrolase (ketol isomerizing) (rxn00552_c), EC 3.5.99.6
   H2O + D-Glucosamine phosphate => NH3 + D-fructose-6-phosphate  (cytosol)
   Genes: 998820_._3_._peg_._3081

9. D-Glucosamine 1-phosphate 1,6-phosphomutase (rxn01485_c), EC 5.4.2.10
   D-Glucosamine1-phosphate <=> D-Glucosamine phosphate  (cytosol)
   Genes: 998820_._3_._peg_._1016 or 998820_._3_._peg_._1134

10. Acetyl-CoA:D-glucosamine-1-phosphate N-acetyltransferase (rxn03638_c), EC 2.3.1.157
   Acetyl-CoA + D-Glucosamine1-phosphate => CoA + H+ + N-Acetyl-D-glucosamine1-phosphate  (cytosol)
   Genes: 998820_._3_._peg_._2716 and 998820_._3_._peg_._2716

11. ATP:D-galacturonate 1-phosphotransferase (rxn01455_c), EC 2.7.1.44
   ATP + D-Galacturonate <=> ADP + H+ + D-Galacturonate 1-phosphate  (cytosol)
   Genes: 998820_._3_._peg_._1856

Genes: 998820_._3_._peg_._2144, 998820_._3_._peg_._714, 998820_._3_._peg_._2498, 998820_._3_._peg_._267, 998820_._3_._peg_._1994, 998820_._3_._peg_._284, 998820_._3_._peg_._3081, 998820_._3_._peg_._1119, 998820_._3_._peg_._2701, 998820_._3_._peg_._2716, 998820_._3_._peg_._1856, 998820_._3_._peg_._1016, 998820_._3_._peg_._1134, 998820_._3_._peg_._2166